Glycerophospholipid metabolism in Escherichia coli (genome 562.45845)
Subsystem of BiGGr 562_45845, a genome-scale metabolic model of Escherichia coli (genome 562.45845). It holds 39 reactions and 11 genes.
The model file names no subsystems; reactions are grouped by the subsystem or pathway that their identifiers have in BiGG, VMH, KEGG or MetaCyc, so a group may be only a fragment of its pathway.

1. Glycerophosphodiester phosphodiesterase (Glycerophosphocholine) (GPDDA1), EC 3.1.4.2, 3.1.4.46
   choline alfoscerate + water -> choline + sn-glycerol 3-phosphate(2-) + hydron  (cytosol)
   Genes: FPIMDBNL_00300
   Rhea 16061

2. CDP-diacylglycerol synthetase (n-C16:0) (DASYN160), EC 2.7.7.41
   CTP(4-) + hydron + 1,2-dihexadecanoyl-sn-glycerol-3-phosphate(2-) -> CDP-dipalmitoyl-sn-glycerol(2-) + diphosphate(3-)  (cytosol)
   Genes: FPIMDBNL_03895

3. CDP-Diacylglycerol pyrophostatase (n-C16:0) (CDAPPA160), EC 3.6.1.26
   CDP-dipalmitoyl-sn-glycerol(2-) + water -> cytidine 5'-monophosphate(2-) + 2 hydron + 1,2-dihexadecanoyl-sn-glycerol-3-phosphate(2-)  (cytosol)
   Genes: FPIMDBNL_04685

4. aldose reductase (acetol) (ALR4x)
   hydroxyacetone + hydron + NADH(2-) -> (R)-propane-1,2-diol + NAD(1-)  (cytosol)
   Genes: FPIMDBNL_04652

5. Phosphatidate phosphatase (n-C16:0) (PAPA160), EC 3.1.3.4
   water + 1,2-dihexadecanoyl-sn-glycerol-3-phosphate(2-) -> 1,2-dipalmitoyl-sn-glycerol + hydrogenphosphate  (cytosol)
   Genes: FPIMDBNL_02229
   Rhea 43236

6. diacylglycerol kinase (n-C16:0) (DAGK160), EC 2.7.1.107
   1,2-dipalmitoyl-sn-glycerol + ATP(4-) -> ADP(3-) + hydron + 1,2-dihexadecanoyl-sn-glycerol-3-phosphate(2-)  (cytosol)
   Genes: FPIMDBNL_04547
   Rhea 63324

7. Glycerophosphodiester phosphodiesterase (Glycerophosphoinositol) (GPDDA5), EC 3.1.4.44
   1-(sn-glycero-3-O-phosphonato)-1D-myo-inositol + water -> sn-glycerol 3-phosphate(2-) + hydron + myo-inositol  (cytosol)
   Genes: FPIMDBNL_00300
   Rhea 16501

8. Glycerophosphodiester phosphodiesterase (Glycerophosphocholine) (GPDDA1pp), EC 3.1.4.2, 3.1.4.46
   choline alfoscerate + water -> choline + sn-glycerol 3-phosphate(2-) + hydron  (periplasm)
   Genes: FPIMDBNL_01614
   Rhea 16061

9. Glycerophosphodiester phosphodiesterase (Glycerophosphoinositol) (GPDDA5pp), EC 3.1.4.44
   1-(sn-glycero-3-O-phosphonato)-1D-myo-inositol + water -> sn-glycerol 3-phosphate(2-) + hydron + myo-inositol  (periplasm)
   Genes: FPIMDBNL_01614
   Rhea 16501

10. Glycerophosphodiester phosphodiesterase (Glycerophosphoserine) (GPDDA3pp), EC 3.1.4.46
   sn-glycero-3-phosphoserine(1-) + water -> sn-glycerol 3-phosphate(2-) + hydron + L-serine  (periplasm)
   Genes: FPIMDBNL_01614
   Rhea 29875

11. Glycerophosphodiester phosphodiesterase (Glycerophosphoglycerol) (GPDDA4), EC 3.1.4.46
   sn-glycero-3-phosphoglycerol(1-) + water -> sn-glycerol 3-phosphate(2-) + glycerol + hydron  (cytosol)
   Genes: FPIMDBNL_00300
   Rhea 29907

12. Lysophospholipase L2 (2-acylglycerophosphoethanolamine, n-C14:0) (LPLIPAL2E140)
   PE(0:0/14:0) + water -> glycerophosphatidylethanolamine + hydron + tetradecanoate  (cytosol)
   Genes: FPIMDBNL_04791

13. Glycerophosphodiester phosphodiesterase (Glycerophosphoethanolamine) (GPDDA2), EC 3.1.4.2, 3.1.4.46
   glycerophosphatidylethanolamine + water -> ethanolaminium(1+) + sn-glycerol 3-phosphate(2-) + hydron  (cytosol)
   Genes: FPIMDBNL_00300

14. Phospholipase A1 (phosphatidylethanolamine, n-C16:0) (periplasm) (PLIPA1E160pp), EC 3.1.1.32
   water + 1,2-dihexadecanoyl-sn-glycero-3-phosphoethanolamine zwitterion -> 2-hexadecanoyl-sn-glycero-3-phosphoethanolamine zwitterion + hydron + hexadecanoate  (periplasm)
   Genes: FPIMDBNL_04795

15. Lysophospholipase L2 (2-acylglycerophosphoethanolamine, n-C18:0) (LPLIPAL2E180), EC 3.1.1.5
   2-octadecanoyl-sn-glycero-3-phosphoethanolamine + water -> glycerophosphatidylethanolamine + hydron + octadecanoate  (cytosol)
   Genes: FPIMDBNL_04791

16. 2-acyl-glycerophospho-ethanolamine acyltransferase (n-C18:0) (2AGPEAT180), EC 2.3.1.40
   2-octadecanoyl-sn-glycero-3-phosphoethanolamine + ATP(4-) + octadecanoate -> adenosine 5'-monophosphate(2-) + 1,2-distearoylphosphatidylethanolamine zwitterion + diphosphate(3-)  (cytosol)
   Genes: FPIMDBNL_00936

17. Phospholipase A1 (phosphatidylethanolamine, n-C18:0) (periplasm) (PLIPA1E180pp), EC 3.1.1.32
   water + 1,2-distearoylphosphatidylethanolamine zwitterion -> 2-octadecanoyl-sn-glycero-3-phosphoethanolamine + hydron + octadecanoate  (periplasm)
   Genes: FPIMDBNL_04795

18. Phosphatidate phosphatase (periplasmic, n-C14:0) (PAPA140pp)
   water + 1,2-dimyrsitoylphosphatidate(2-) -> 1,2 ditetradecanoylglycerol + hydrogenphosphate  (periplasm)
   Genes: FPIMDBNL_02229

19. Phosphatidate phosphatase (periplasmic, n-C16:0) (PAPA160pp), EC 3.1.3.4
   water + 1,2-dihexadecanoyl-sn-glycerol-3-phosphate(2-) -> 1,2-dipalmitoyl-sn-glycerol + hydrogenphosphate  (periplasm)
   Genes: FPIMDBNL_02229
   Rhea 43236

20. Glycerophosphodiester phosphodiesterase (Glycerophosphoserine) (GPDDA3), EC 3.1.4.46
   sn-glycero-3-phosphoserine(1-) + water -> sn-glycerol 3-phosphate(2-) + hydron + L-serine  (cytosol)
   Genes: FPIMDBNL_00300
   Rhea 29875

21. Lysophospholipase L1 (2-acylglycerophosphoglycerol, n-C18:0) (periplasm) (LPLIPAL1G180pp)
   1-octadecanoyl-sn-glycero-3-phospho-(1'-sn-glycerol)(1-) + water -> sn-glycero-3-phosphoglycerol(1-) + hydron + octadecanoate  (periplasm)
   Genes: FPIMDBNL_03575

22. Glycerophosphodiester phosphodiesterase (Glycerophosphoglycerol) (GPDDA4pp), EC 3.1.4.46
   sn-glycero-3-phosphoglycerol(1-) + water -> sn-glycerol 3-phosphate(2-) + glycerol + hydron  (periplasm)
   Genes: FPIMDBNL_01614
   Rhea 29907

23. Lysophospholipase L1 (2-acylglycerophosphoglycerol, n-C16:0) (periplasm) (LPLIPAL1G160pp)
   1-hexadecanoyl-sn-glycero-3-phospho-(1'-sn-glycerol)(1-) + water -> sn-glycero-3-phosphoglycerol(1-) + hydron + hexadecanoate  (periplasm)
   Genes: FPIMDBNL_03575

24. Phospholipase A2 (phosphatidylethanolamine, n-C16:0) (periplasm) (PLIPA2E160pp)
   water + 1,2-dihexadecanoyl-sn-glycero-3-phosphoethanolamine zwitterion -> 1-hexadecanoyl-sn-glycero-3-phosphoethanolamine zwitterion + hydron + hexadecanoate  (periplasm)
   Genes: FPIMDBNL_04795
   Rhea 62100

25. Lysophospholipase L1 (2-acylglycerophosphoethanolamine, n-C16:0) (periplasm) (LPLIPAL1E160pp)
   1-hexadecanoyl-sn-glycero-3-phosphoethanolamine zwitterion + water -> glycerophosphatidylethanolamine + hydron + hexadecanoate  (periplasm)
   Genes: FPIMDBNL_03575

26. Glycerophosphodiester phosphodiesterase (Glycerophosphoethanolamine) (GPDDA2pp), EC 3.1.4.2, 3.1.4.46
   glycerophosphatidylethanolamine + water -> ethanolaminium(1+) + sn-glycerol 3-phosphate(2-) + hydron  (periplasm)
   Genes: FPIMDBNL_01614

27. Lysophospholipase L1 (2-acylglycerophosphotidate, n-C18:0) (periplasm) (LPLIPAL1A180pp), EC 3.1.1.5
   1-stearoyl-sn-glycero-3-phosphate(2-) + water -> sn-glycerol 3-phosphate(2-) + hydron + octadecanoate  (periplasm)
   Genes: FPIMDBNL_03575

28. Lysophospholipase L1 (2-acylglycerophosphoethanolamine, n-C14:0) (periplasm) (LPLIPAL1E140pp)
   1-myristoyl-sn-glycero-3-phosphoethanolamine zwitterion + water -> glycerophosphatidylethanolamine + hydron + tetradecanoate  (periplasm)
   Genes: FPIMDBNL_03575

29. Lysophospholipase L1 (2-acylglycerophosphoglycerol, n-C14:0) (periplasm) (LPLIPAL1G140pp)
   1-tetradecanoyl-sn-glycero-3-phospho-(1'-sn-glycerol)(1-) + water -> sn-glycero-3-phosphoglycerol(1-) + hydron + tetradecanoate  (periplasm)
   Genes: FPIMDBNL_03575

30. Lysophospholipase L2 (2-acylglycerophosphoethanolamine, n-C16:0) (LPLIPAL2E160), EC 3.1.1.5
   2-hexadecanoyl-sn-glycero-3-phosphoethanolamine zwitterion + water -> glycerophosphatidylethanolamine + hydron + hexadecanoate  (cytosol)
   Genes: FPIMDBNL_04791

31. 2-acyl-glycerophospho-ethanolamine acyltransferase (n-C16:0) (2AGPEAT160), EC 2.3.1.40
   2-hexadecanoyl-sn-glycero-3-phosphoethanolamine zwitterion + ATP(4-) + hexadecanoate -> adenosine 5'-monophosphate(2-) + 1,2-dihexadecanoyl-sn-glycero-3-phosphoethanolamine zwitterion + diphosphate(3-)  (cytosol)
   Genes: FPIMDBNL_00936

32. Phospholipase A2 (phosphatidate, n-C16:0) (periplasm) (PLIPA2A160pp), EC 3.1.1.4
   water + 1,2-dihexadecanoyl-sn-glycerol-3-phosphate(2-) -> 1-palmitoyl-sn-glycerol 3-phosphate(2-) + hydron + hexadecanoate  (periplasm)
   Genes: FPIMDBNL_04795
   Rhea 63304

33. Lysophospholipase L1 (2-acylglycerophosphotidate, n-C16:0) (periplasm) (LPLIPAL1A160pp), EC 3.1.1.5
   1-palmitoyl-sn-glycerol 3-phosphate(2-) + water -> sn-glycerol 3-phosphate(2-) + hydron + hexadecanoate  (periplasm)
   Genes: FPIMDBNL_03575
   Rhea 49092

34. Lysophospholipase L1 (2-acylglycerophosphotidate, n-C12:0) (periplasm) (LPLIPAL1A120pp), EC 3.1.1.5
   1-lauroyl-sn-glycerol 3-phosphate(2-) + water -> dodecanoate + sn-glycerol 3-phosphate(2-) + hydron  (periplasm)
   Genes: FPIMDBNL_03575

35. Lysophospholipase L1 (2-acylglycerophosphoethanolamine, n-C12:0) (periplasm) (LPLIPAL1E120pp)
   PE(12:0/0:0) + water -> dodecanoate + glycerophosphatidylethanolamine + hydron  (periplasm)
   Genes: FPIMDBNL_03575

36. Phospholipase A2 (phosphatidylethanolamine, n-C18:0) (periplasm) (PLIPA2E180pp)
   water + 1,2-distearoylphosphatidylethanolamine zwitterion -> 1-stearoyl-sn-glycero-3-phosphoethanolamine + hydron + octadecanoate  (periplasm)
   Genes: FPIMDBNL_04795

37. Lysophospholipase L1 (2-acylglycerophosphoethanolamine, n-C18:0) (periplasm) (LPLIPAL1E180pp)
   1-stearoyl-sn-glycero-3-phosphoethanolamine + water -> glycerophosphatidylethanolamine + hydron + octadecanoate  (periplasm)
   Genes: FPIMDBNL_03575

38. diacylglycerol kinase (n-C14:0) (DAGK140)
   1,2 ditetradecanoylglycerol + ATP(4-) -> ADP(3-) + hydron + 1,2-dimyrsitoylphosphatidate(2-)  (cytosol)
   Genes: FPIMDBNL_04547

39. Phosphatidate phosphatase (n-C14:0) (PAPA140)
   water + 1,2-dimyrsitoylphosphatidate(2-) -> 1,2 ditetradecanoylglycerol + hydrogenphosphate  (cytosol)
   Genes: FPIMDBNL_02229

Genes: FPIMDBNL_00300, FPIMDBNL_01614, FPIMDBNL_04791, FPIMDBNL_04795, FPIMDBNL_00936, FPIMDBNL_03895, FPIMDBNL_02229, FPIMDBNL_04685, FPIMDBNL_04652, FPIMDBNL_03575, FPIMDBNL_04547